Peptidoglycan biosynthesis in an organism or community that the file does not name
Subsystem of Thioalkalivibrio_SEED_model (Leosair/MetNet), a genome-scale metabolic model of an organism or community that the file does not name. It holds 7 reactions and 5 genes.
The model file names no subsystems; reactions are grouped by the subsystem or pathway that their identifiers have in BiGG, VMH, KEGG or MetaCyc, so a group may be only a fragment of its pathway.

1. UDP N acetylmuramoyl L alanyl D glutamate L lysine gamma ligase ADP forming, EC 6.3.2.7
   ATP + L-Lysine + UDP-N-acetylmuramoyl-L-alanyl-D-glutamate ⇌ ADP + Phosphate + H+ + UDP-N-acetylmuramoyl-L-alanyl-D-glutamyl-L-lysine  (cytosol_0)
   Genes: fig.6666666.1085954.peg.3144

2. Undecaprenyl-diphosphate phosphohydrolase, EC 3.6.1.27
   H2O + Bactoprenyl diphosphate → Phosphate + 2 H+ + Undecaprenylphosphate  (cytosol_0)
   Genes: fig.6666666.1085954.peg.1057

3. UDPMurAcoyl L Ala D gamma Glu L Lys D Ala D Ala undecaprenyl phosphate phospho N acetylmuramoyl pentapeptide transferase, EC 2.7.8.13
   Undecaprenylphosphate + UDPMurAc(oyl-L-Ala-D-gamma-Glu-L-Lys-D-Ala-D-Ala) ⇌ UMP + MurAc(oyl-L-Ala-D-gamma-Glu-L-Lys-D-Ala-D-Ala)-diphospho- undecaprenol  (cytosol_0)
   Genes: fig.6666666.1085954.peg.627

4. UDP N acetylmuramoyl L alanyl gamma D glutamyl meso 2 6 diaminopimeloyl D alanyl D alanine undecaprenyl phosphate phospho N acetylmuramoyl pentapeptide transferase, EC 2.7.8.13
   Undecaprenylphosphate + UDP-N-acetylmuramoyl-L-alanyl-D-glutamyl-6-carboxy-L-lysyl-D-alanyl- D-alanine ⇌ UMP + Undecaprenyl-diphospho-N-acetylmuramoyl-L-alanyl-D-glutamyl-meso-2-6-diaminopimeloyl-D-alanyl-D-alanine  (cytosol_0)
   Genes: fig.6666666.1085954.peg.627

5. UDP N acetyl D glucosamine undecaprenyl diphospho N acetylmuramoyl L alanyl gamma D glutamyl meso 2 6 diaminopimeloyl D alanyl D alanine 4 beta N acetylglucosaminlytransferase, EC 2.4.1.227
   UDP-N-acetylglucosamine + Undecaprenyl-diphospho-N-acetylmuramoyl-L-alanyl-D-glutamyl-meso-2-6-diaminopimeloyl-D-alanyl-D-alanine ⇌ UDP + Undecaprenyl-diphospho-N-acetylmuramoyl--N-acetylglucosamine-L-ala-D-glu-meso-2-6-diaminopimeloyl-D-ala-D-ala  (cytosol_0)
   Genes: fig.6666666.1085954.peg.1757

6. UDP N acetyl D glucosamine N acetyl alpha D muramyloyl L Ala gamma D Glu L Lys D Ala D Ala diphosphoundecaprenol 4 beta N acetylglucosaminlytransferase, EC 2.4.1.227
   UDP-N-acetylglucosamine + MurAc(oyl-L-Ala-D-gamma-Glu-L-Lys-D-Ala-D-Ala)-diphospho- undecaprenol ⇌ UDP + Undecaprenyl-diphospho-N-acetylmuramoyl-(N-acetylglucosamine)-L-alanyl-gamma-D-glutamyl-L-lysyl-D-alanyl-D-alanine  (cytosol_0)
   Genes: fig.6666666.1085954.peg.1757

7. Undecaprenyl diphospho N acetylmuramoyl N acetylglucosamine L alanyl gamma D glutamyl L lysyl D alanyl D alanine ammonia ligase ADP forming, EC 6.3.5.-
   ATP + NH3 + Undecaprenyl-diphospho-N-acetylmuramoyl-(N-acetylglucosamine)-L-alanyl-gamma-D-glutamyl-L-lysyl-D-alanyl-D-alanine → ADP + Phosphate + H+ + Undecaprenyl-diphospho-N-acetylmuramoyl-(N-acetylglucosamine)-L-alanyl-D-isoglutaminyl-L-lysyl-D-alanyl-D-alanine  (cytosol_0)
   Genes: fig.6666666.1085954.peg.240